Pelethosoma_merdigallinarum_corn_gapFilled_adapted (ParkinsonLab/Chicken_microbiome): Nicotinate and nicotinamide metabolism
Organism: an organism or community that the file does not name
4 reactions.
The model file names no subsystems; reactions are grouped by the subsystem or pathway that their identifiers have in BiGG, VMH, KEGG or MetaCyc, so a group may be only a fragment of its pathway.

reaction | equation | compartment | EC | gene rule | PMID
rxn01265_c0: Nicotinate D-ribonucleotide:diphosphate phosphoribosyltransferase | Niacin + PRPP -> PPi + Nicotinate ribonucleotide | cytosol | 6.3.4.21, 2.4.2.11 | - | -
rxn02155_c0: ATP:nicotinamide-nucleotide adenylyltransferase | ATP + Nicotinate ribonucleotide <-> PPi + Deamido-NAD | cytosol | 2.7.7.18 | - | -
rxn00138_c0: deamido-NAD+:ammonia ligase (AMP-forming) | ATP + NH3 + Deamido-NAD -> PPi + 2 H+ + AMP + NAD | cytosol | 6.3.1.5, 6.3.5.1 | - | -
rxn02402_c0: Nicotinate-nucleotide:pyrophosphate phosphoribosyltransferase (carboxylating) | H+ + PRPP + Quinolinate -> PPi + CO2 + Nicotinate ribonucleotide | cytosol | 2.4.2.19 | - | -